Path2Models BMID000000141652: Folate biosynthesis
Organism: Nitrobacter hamburgensis (strain X14 / DSM 10229)
27 reactions and 23 genes.
The model assigns no subsystems; reactions are grouped by the KEGG pathway of their KEGG reaction, so a group may be only a fragment of its pathway. Arrows are two-way because the pipeline did not curate directions.

1. dihydrofolate:NAD+ oxidoreductase, EC 1.5.1.3
   H(+) + NADH(2-) + folate ⇌ dihydrofolate(2-) + NAD(+)  (intracellular)
   Genes: Nham_2729

2. 5,6,7,8-tetrahydrofolate:NAD+ oxidoreductase, EC 1.5.1.3
   H(+) + NADH(2-) + dihydrofolate(2-) ⇌ (6S)-5,6,7,8-tetrahydrofolate + NAD(+)  (intracellular)
   Genes: Nham_2729

3. 5,6,7,8-tetrahydrofolate:NAD+ oxidoreductase, EC 1.5.1.3
   2 H(+) + 2 NADH(2-) + folate ⇌ (6S)-5,6,7,8-tetrahydrofolate + 2 NAD(+)  (intracellular)
   Genes: Nham_2729

4. 5,6,7,8-tetrahydrofolate:NADP+ oxidoreductase, EC 1.5.1.3
   H(+) + dihydrofolate(2-) + NADPH ⇌ NADP(+) + (6S)-5,6,7,8-tetrahydrofolate  (intracellular)
   Genes: Nham_2729 or MetaCyc_GHP7_2775_MONOMER

5. dihydrofolate:NADP+ oxidoreductase, EC 1.5.1.3
   H(+) + NADPH + folate ⇌ dihydrofolate(2-) + NADP(+)  (intracellular)
   Genes: Nham_2729

6. 7,8-dihydropteroate:L-glutamate ligase (ADP-forming), EC 6.3.2.12, 6.3.2.17
   H(+) + dihydrofolate(2-) + ADP + phosphate ⇌ ATP + L-glutamate + 7,8-dihydropteroate  (intracellular)
   Genes: Nham_0060 or MetaCyc_GHP7_60_MONOMER

7. 2-amino-4-hydroxy-6-hydroxymethyl-7,8-dihydropteridine-diphosphate:4-aminobenzoate 2-amino-4-hydroxydihydropteridine-6-methenyltransferase, EC 2.5.1.15
   2-Amino-4-hydroxy-6-hydroxymethyl-7,8-dihydropteridine diphosphate + 4-aminobenzoate ⇌ diphosphate(3-) + 7,8-dihydropteroate  (intracellular)
   Genes: Nham_2633 or MetaCyc_GHP7_2678_MONOMER

8. 2-amino-4-hydroxy-6-hydroxymethyl-7,8-dihydropteridine:4-aminobenzoate 2-amino-4-hydroxydihydropteridine-6-methenyltransferase, EC 2.5.1.15
   H2O + 7,8-dihydropteroate ⇌ 4-aminobenzoate + 2-amino-6-(hydroxymethyl)-7,8-dihydropteridin-4-ol  (intracellular)
   Genes: Nham_2633

9. ATP:2-amino-4-hydroxy-6-hydroxymethyl-7,8-dihydropteridine 6'-pyrophosphotransferase, EC 2.7.6.3
   H(+) + 2-Amino-4-hydroxy-6-hydroxymethyl-7,8-dihydropteridine diphosphate + AMP ⇌ ATP + 2-amino-6-(hydroxymethyl)-7,8-dihydropteridin-4-ol  (intracellular)
   Genes: Nham_2635 or MetaCyc_GHP7_2680_MONOMER

10. 2-amino-4-hydroxy-6-(D-erythro-1,2,3-trihydroxypropyl)-7,8-dihydropteridine glycolaldehyde-lyase, EC 4.1.2.25
   7,8-dihydroneopterin ⇌ glycolaldehyde + 2-amino-6-(hydroxymethyl)-7,8-dihydropteridin-4-ol  (intracellular)
   Genes: Nham_2634 or MetaCyc_GHP7_2679_MONOMER

11. 4-amino-4-deoxychorismate pyruvate-lyase, EC 4.1.3.38
   H(+) + pyruvate + 4-aminobenzoate ⇌ 4-amino-4-deoxychorismate(1-)  (intracellular)
   Genes: MetaCyc_GHP7_2390_MONOMER

12. chorismate:L-glutamine aminotransferase, EC 2.6.1.85
   chorismate(2-) + L-glutamine zwitterion ⇌ 4-amino-4-deoxychorismate(1-) + L-glutamate  (intracellular)
   Genes: Nham_1044 or MetaCyc_GHP7_1063_MONOMER

13. Tetrahydrofolyl-[Glu](n):L-glutamate gamma-ligase (ADP-forming), EC 6.3.2.17
   Tetrahydrofolyl-[Glu](n) + ATP + L-glutamate ⇌ Tetrahydrofolyl-[Glu](n) + ADP + phosphate  (intracellular)
   Genes: Nham_0060

14. Tetrahydrofolate:L-glutamate gamma-ligase (ADP-forming), EC 6.3.2.17
   ATP + (6S)-5,6,7,8-tetrahydrofolate + L-glutamate ⇌ a tetrahydrofolate-glutamate + ADP + phosphate  (intracellular)
   Genes: Nham_0060

15. GTP 8,9-lyase (cyclic pyranopterin monophosphate-forming), EC 4.1.99.18
   H2O + GTP ⇌ diphosphate(3-) + cyclic pyranopterin monophosphate hydrate  (intracellular)
   Genes: Nham_1477 or Nham_1732

16. R09395
   cyclic pyranopterin monophosphate hydrate + 2 a sulfur acceptor ⇌ Molybdopterin  (intracellular)
   Genes: Nham_3143 or Nham_3144

17. R04638, EC 3.6.1.-, 3.6.1.n4
   H2O + 7,8-dihydroneopterin 3'-triphosphate(4-) ⇌ H(+) + diphosphate(3-) + 7,8-dihydroneopterin 3'-phosphate(2-)  (intracellular)

18. R04621, EC 3.6.1.-
   phosphate + 7,8-dihydroneopterin ⇌ 7,8-dihydroneopterin 3'-phosphate(2-) + H2O  (intracellular)

19. 5,6,7,8-tetrahydrofolate:NADP+ oxidoreductase, EC 1.5.1.3
   2 H(+) + 2 NADPH + folate ⇌ 2 NADP(+) + (6S)-5,6,7,8-tetrahydrofolate  (intracellular)
   Genes: Nham_2729

20. 7-aminomethyl-7-carbaguanine:NADP+ oxidoreductase, EC 1.7.1.13
   3 H(+) + 7-cyano-7-deazaguanine + 2 NADPH ⇌ 7-ammoniomethyl-7-deazaguanine + 2 NADP(+)  (intracellular)
   Genes: Nham_1742 or MetaCyc_GHP7_1769_MONOMER

21. GTP 8,9-hydrolase, EC 3.5.4.16
   H(+) + H2O + GTP ⇌ Formamidopyrimidine nucleoside triphosphate  (intracellular)
   Genes: Nham_1657

22. formamidopyrimidine nucleoside triphosphate amidohydrolase, EC 3.5.4.16
   H2O + Formamidopyrimidine nucleoside triphosphate ⇌ 2 H(+) + formate + triaminopyrimidine triphosphate  (intracellular)
   Genes: Nham_1657

23. 2,5-Diaminopyrimidine nucleoside triphosphate mutase, EC 3.5.4.16
   H(+) + triaminopyrimidine triphosphate ⇌ 2,5-Diamino-6-(5'-triphosphoryl-3',4'-trihydroxy-2'-oxopentyl)- amino-4-oxopyrimidine  (intracellular)
   Genes: Nham_1657

24. 2-Amino-4-hydroxy-6-(erythro-1,2,3-trihydroxypropyl) dihydropteridine triphosphate hydrolase, EC 3.5.4.16
   H(+) + H2O + 7,8-dihydroneopterin 3'-triphosphate(4-) ⇌ 2,5-Diamino-6-(5'-triphosphoryl-3',4'-trihydroxy-2'-oxopentyl)- amino-4-oxopyrimidine  (intracellular)
   Genes: Nham_1657

25. 7-carboxy-7-carbaguanine:ammonia ligase (ADP-forming), EC 6.3.4.20
   H(+) + H2O + 7-cyano-7-deazaguanine + ADP + phosphate ⇌ NH4(+) + ATP + 7-carboxy-7-deazaguanine  (intracellular)
   Genes: Nham_1846

26. 2-amino-4-hydroxy-6-(erythro-1,2,3-trihydroxypropyl) dihydropteridine triphosphate lyase, EC 4.2.3.12
   H(+) + triphosphate(4-) + 6-pyruvoyl-5,6,7,8-tetrahydropterin ⇌ H(+) + 7,8-dihydroneopterin 3'-triphosphate(4-)  (intracellular)
   Genes: Nham_3244 or MetaCyc_GHP7_3295_MONOMER

27. 7,8-dihydroneopterin 3'-triphosphate acetaldehyde-lyase (6-carboxy-5,6,7,8-tetrahydropterin and triphosphate-forming), EC 4.1.2.50
   H(+) + H2O + 7,8-dihydroneopterin 3'-triphosphate(4-) ⇌ 2 H(+) + 6-carboxy-5,6,7,8-tetrahydropterin + triphosphate(4-) + acetaldehyde  (intracellular)
   Genes: Nham_3244